One subsystem of AGORA2 Enterococcus faecalis B1138, a genome-scale metabolic model of Enterococcus faecalis B1138, version 2.01: 11 reactions and 1 gene.

- ATP + Cobinamide + H+ ⇌ Adenosyl cobinamide + triphosphate(5-) in the cytosol. Cobinamide adenyltransferase (EC 2.5.1.17), no gene assigned.
- Adenosyl cobinamide + ATP → Adenosyl cobinamide phosphate + ADP + H+ in the cytosol. Adenosyl cobinamide kinase (EC 2.7.1.156), no gene assigned.
- Adenosyl cobinamide phosphate + GTP + H+ → Adenosine-GDP-cobinamide + Diphosphate in the cytosol. Adenosyl cobinamide phosphate guanyltransferase (EC 2.7.1.156), no gene assigned.
- Adenosine-GDP-cobinamide + N1-(alpha-D-ribosyl)-5,6-dimethylbenzimidazole → Adenosylcobalamin + GMP + H+ in the cytosol. Adenosylcobalamin 5-phosphate synthase (EC 3.1.3.73), no gene assigned.
- 2 S-Adenosyl-L-methionine + Coproporphyrinogen III → 2 CO2 + 2 5-Deoxyadenosine + 2 L-methionine + Protoporphyrinogen IX in the cytosol. Oxygen Independent coproporphyrinogen-III oxidase (EC 1.3.99.22), no gene assigned.
- 3 Fumarate + Protoporphyrinogen IX → Protoporphyrin + 3 Succinate in the cytosol. protoporphyrinogen oxidase (anaerobic) (EC 1.3.3.4), no gene assigned.
- ATP + Cob(I)yrinate a,c diamide + H+ → Adenosyl cobyrinate diamide + triphosphate(5-) in the cytosol. cob(I)yrinic acid a,c-diamide adenosyltransferase (EC 2.5.1.17), encoded by 1157379.3.1104_31.peg.
- N1-(5-Phospho-alpha-D-ribosyl)-5,6-dimethylbenzimidazole + H2O → phosphate + N1-(alpha-D-ribosyl)-5,6-dimethylbenzimidazole in the cytosol. alpha-ribazole 5-phosphate phosphatase (EC 3.1.3.-), no gene assigned.
- 2 S-Adenosyl-L-methionine + Uroporphyrinogen III → 2 S-Adenosyl-L-homocysteine + dihydrosirohydrochlorin + H+ in the cytosol. uroporphyrinogen methyltransferase (EC 2.1.1.107), no gene assigned.
- dihydrosirohydrochlorin + NAD+ → H+ + NADH + sirohydrochlorin in the cytosol. sirohydrochlorin dehydrogenase (NAD) (EC 1.3.1.76, 2.1.1.107), no gene assigned.
- Fe2+ + sirohydrochlorin → 3 H+ + Siroheme in the cytosol. sirohydrochlorin ferrochelatase (EC 2.1.1.107, 1.3.1.76, 4.99.1.4), no gene assigned.

Subsystem: Vitamin B12 metabolism